Organism: Rattus norvegicus
Category: Metabolic

## Description
A triglyceride (TG, triacylglycerol, TAG, or triacylglyceride) is an ester derived from glycerol and three fatty acids. Triglycerides are the main constituents of body fat in humans and other animals, as well as vegetable fat. They are also present in the blood to enable the bidirectional transference of adipose fat and blood glucose from the liver, and are a major component of human skin oils (Wikipedia). De novo biosynthesis of triglycerides is also known as the phosphatidic acid pathway, and it is mainly associated with the liver and adipose tissue. All membrane-localized enzymes are coloured dark green in the image. First, dihydroxyacetone phosphate (or glycerone phosphate) from glycolysis is used by the cytosolic enzyme glycerol-3-phosphate dehydrogenase [NAD(+)] to synthesize sn-glycerol 3-phosphate. Second, the mitochondrial outer membrane enzyme glycerol-3-phosphate acyltransferase esterifies an acyl-group to the sn-1 position of sn-glycerol 3-phosphate to form 1-acyl-sn-glycerol 3-phosphate (lysophosphatidic acid or LPA). The next three steps are localized to the endoplasmic reticulum membrane. The enzyme 1-acyl-sn-glycerol-3-phosphate acyltransferase converts LPA into phosphatidic acid (1,2-diacyl-sn-glycerol 3-phosphate) by esterifying an acyl-group to the sn-2 position of the glycerol backbone. Next, magnesium-dependent phosphatidate phosphatase catalyzes the conversion of phosphatidic acid into diacylglycerol. Last, the enzyme diacylglycerol O-acyltransferase synthesizes triacylglycerol from diacylglycerol and a fatty acyl-CoA.

## Reactions and transport
1. NADH + Dihydroxyacetone phosphate + Hydrogen Ion => NAD + Glycerol 3-phosphate; catalyst: Glycerol-3-phosphate dehydrogenase [NAD(+)], cytoplasmic (Gpd1l)
2. Gondoyl-CoA + Glycerol 3-phosphate => Coenzyme A + LPA(20:1(11Z)/0:0); catalyst: Glycerol-3-phosphate acyltransferase 2, mitochondrial (Gpat2)
3. Transport: LPA(20:1(11Z)/0:0) [Mitochondrial Outer Membrane] => LPA(20:1(11Z)/0:0) [Endoplasmic Reticulum Membrane]
4. LPA(20:1(11Z)/0:0) + Erucoyl-CoA => Coenzyme A + PA(20:1(11Z)/22:1(13Z)); catalyst: 1-acylglycerol-3-phosphate O-acyltransferase 1
5. Water + PA(20:1(11Z)/22:1(13Z)) => DG(20:1(11Z)/22:1(13Z)/0:0) + Phosphate; catalyst: Lipin 2
6. Osbondoyl-CoA + DG(20:1(11Z)/22:1(13Z)/0:0) => Coenzyme A + TG(20:1(11Z)/22:1(13Z)/22:5(4Z,7Z,10Z,13Z,16Z)); catalyst: Diacylglycerol O-acyltransferase (Dgat1)

## Linked pathways
Glycolysis via Dihydroxyacetone phosphate

## Proteins
Glycerol-3-phosphate dehydrogenase [NAD(+)] (Gpd1l, D3ZAP9); Glycerol-3-phosphate acyltransferase 2, mitochondrial (Gpat2, D3ZI76); 1-acylglycerol-3-phosphate O-acyltransferase 1; Lipin 2; Diacylglycerol O-acyltransferase 1 (Dgat1, Q9ERM3)

## Metabolites
Coenzyme A; DG(20:1(11Z)/22:1(13Z)/0:0); Dihydroxyacetone phosphate; Erucoyl-CoA; Glycerol 3-phosphate; Gondoyl-CoA; Hydrogen Ion; LPA(20:1(11Z)/0:0); NAD; NADH; Osbondoyl-CoA; PA(20:1(11Z)/22:1(13Z)); Phosphate; TG(20:1(11Z)/22:1(13Z)/22:5(4Z,7Z,10Z,13Z,16Z)); Water

Pathway: De Novo Triacylglycerol Biosynthesis TG(20:1(11Z)/22:1(13Z)/22:5(4Z,7Z,10Z,13Z,16Z)) (SMP0091712, PW092733)